Model Exported from COBRA Toolbox (emilpaulitz/PCM): Pentose phosphate pathway
Organism: an organism or community that the file does not name
14 reactions and 8 genes.

1. 6-Phosphogluconolactonase (6PGL_h), EC 3.1.1.31
   H2O, water + Glucono-delta-lactone-6-phosphate -> H+, proton + 6-Phospho-D-gluconate  (chloroplast)
   Genes: ATAre_2_5G31080
   KEGG R02035

2. ATP:D-fructose-6-phosphate 1-phosphotransferase (R00756_EXP_1), EC 2.7.1.11
   Adenosine 5-triphosphate + H+, proton + D-Fructose 6-phosphate -> Adenosine 5-diphosphate + Fructose 1,6-bisphosphate  (chloroplast)
   Genes: ATAre_2_2G22150

3. ATP:2-deoxy-D-ribose 5-phosphotransferase (R02750)
   Adenosine 5-diphosphate + 2-Deoxy-D-ribose 5-phosphate -> Adenosine 5-triphosphate + H+, proton + Deoxyribose  (chloroplast)
   Genes: ATAre_2_1G25780
   Note: Imported from aragem model, gpr from Uniprot

4. ATP:D-fructose-6-phosphate 1-phosphotransferase (R00756_EXP_2), EC 2.7.1.11
   Adenosine 5-triphosphate + H+, proton + D-Fructose 6-phosphate -> Adenosine 5-diphosphate + Fructose 1,6-bisphosphate  (chloroplast)
   Genes: ATAre_2_5G59710

5. ATP:D-gluconate 6-phosphotransferase (R01737)
   Adenosine 5-triphosphate + D-Gluconic acid -> Adenosine 5-diphosphate + 2 H+, proton + 6-Phospho-D-gluconate  (chloroplast)
   Note: Evidence and GPR from Uniprot or BRENDA

6. D-Ribose 1,5-phosphomutase (reversible) (R01057_REV)
   2 H+, proton + D-Ribose 5-phosphate -> alpha-D-Ribose 1-phosphate  (chloroplast)
   Genes: ATAre_2_5G50170

7. D-Ribose 1,5-phosphomutase (R01057)
   alpha-D-Ribose 1-phosphate -> 2 H+, proton + D-Ribose 5-phosphate  (chloroplast)
   Genes: ATAre_2_5G50170

8. beta-D-glucose:NAD+ 1-oxoreductase (R01520_EXP_1)
   beta-D-Glucose + NAD+ -> NADH + H+, proton + D-Glucono-1,5-lactone  (chloroplast)
   Genes: ATAre_2_1G32340
   Note: Evidence and GPR from Uniprot or BRENDA

9. D-glucono-1,5-lactone lactonohydrolase (R01519)
   H2O, water + D-Glucono-1,5-lactone -> D-Gluconic acid  (chloroplast)
   Note: Evidence and GPR from Uniprot or BRENDA

10. beta-D-glucose:NAD+ 1-oxoreductase (R01520_EXP_2)
   beta-D-Glucose + NAD+ -> NADH + H+, proton + D-Glucono-1,5-lactone  (chloroplast)
   Genes: ATAre_2_5G20900
   Note: Evidence and GPR from Uniprot or BRENDA

11. beta-D-glucose:NAD+ 1-oxoreductase (R01520_EXP_3)
   beta-D-Glucose + NAD+ -> NADH + H+, proton + D-Glucono-1,5-lactone  (chloroplast)
   Genes: ATAre_2_5G35850
   Note: Evidence and GPR from Uniprot or BRENDA

12. beta-D-glucose:NADP+ 1-oxoreductase (R01521_EXP_1)
   NADP+ + beta-D-Glucose -> NADPH + H+, proton + D-Glucono-1,5-lactone  (chloroplast)
   Genes: ATAre_2_1G32340
   Note: Evidence and GPR from Uniprot or BRENDA

13. beta-D-glucose:NADP+ 1-oxoreductase (R01521_EXP_2)
   NADP+ + beta-D-Glucose -> NADPH + H+, proton + D-Glucono-1,5-lactone  (chloroplast)
   Genes: ATAre_2_5G20900
   Note: Evidence and GPR from Uniprot or BRENDA

14. beta-D-glucose:NADP+ 1-oxoreductase (R01521_EXP_3)
   NADP+ + beta-D-Glucose -> NADPH + H+, proton + D-Glucono-1,5-lactone  (chloroplast)
   Genes: ATAre_2_5G35850
   Note: Evidence and GPR from Uniprot or BRENDA

Genes: ATAre_2_5G31080, ATAre_2_2G22150, ATAre_2_5G59710, ATAre_2_5G50170, ATAre_2_1G32340, ATAre_2_5G20900, ATAre_2_5G35850, ATAre_2_1G25780